Organism: Escherichia coli K-12 MG1655
Source: ECMDB

Reactions of these enzymes among the pathway's metabolites
1. Dihydroxyacetone phosphate + Hydrogen Ion + NADPH => NADP + Glycerol 3-phosphate; enzyme: Glycerol-3-phosphate dehydrogenase [NAD(P)+] (gpsA)
2. DG(18:0/19:1(9Z)/0:0) + Cytidine triphosphate + Hydrogen Ion => CDP-DG(18:0/19:1(9Z)) + Pyrophosphate; enzyme: Phosphatidate cytidylyltransferase (cdsA)

Proteins
1-acyl-sn-glycerol-3-phosphate acyltransferase (plsC, b3018, P26647); Acyl carrier protein (acpP, b1094, P0A6A8); Glycerol-3-phosphate acyltransferase (plsB, b4041, P0A7A7); Glycerol-3-phosphate dehydrogenase [NAD(P)+] (gpsA, b3608, P0A6S7); Phosphatidate cytidylyltransferase (cdsA, b0175, P0ABG1)

Metabolites
CDP-DG(18:0/19:1(9Z)); Coenzyme A; Cytidine triphosphate; DG(18:0/19:1(9Z)/0:0); DG(19:1(9Z)/18:1(9Z)/0:0); Dihydroxyacetone phosphate; Glycerol 3-phosphate; Hydrogen ion; LPA(18:1(9Z)/0:0); NADP; NADPH; Octadecenoyl-CoA (N-C18:1CoA); Pyrophosphate; Stearoyl-CoA

Pathway: phospholipid biosynthesis (CDP-DG(18:0/19:1(9Z))) (PW001776)